One subsystem of AGORA2 Salmonella enterica subsp enterica serovar Enteritidis str 543463 22 17, a genome-scale metabolic model of Salmonella enterica subsp enterica serovar Enteritidis str 543463 22 17, version 2.01: 3 reactions and 2 genes.

reaction | equation | compartment | EC | gene rule | PMID
6, 7-Dihydropteridine Reductase | 6,7-dihydrobiopterin + proton + Nicotinamide adenine dinucleotide - reduced -> Nicotinamide adenine dinucleotide + 5,6,7,8-tetrahydrobiopterin | cytosol | 1.5.1.34 | SEEE2217_RS41090 | -
GTP Cyclohydrolase I | GTP + Water -> 7,8-dihydroneopterin 3-triphosphate(4-) + Formate + proton | cytosol | 3.5.4.16 | 984215.3.1175_1.peg | -
NADPH:6, 7-Dihydropteridine Oxidoreductase Ec:1.5.1.34 | 6,7-dihydrobiopterin + proton + Nicotinamide adenine dinucleotide phosphate - reduced -> Nicotinamide adenine dinucleotide phosphate + 5,6,7,8-tetrahydrobiopterin | cytosol | - | SEEE2217_RS41090 | -

Genes: SEEE2217_RS41090, 984215.3.1175_1.peg

Subsystem: Tetrahydrobiopterin metabolism